L-threonine degradation I in an organism or community that the file does not name
Subsystem of ccme_p (ZOROLOLO/Chroococcidiopsis_GEM), a genome-scale metabolic model of an organism or community that the file does not name. It holds 7 reactions and 3 genes.

1. L-serine ammonia-lyase, EC 4.3.1.19
   L-Serine => Pyruvate + NH3  (cytosol)

2. ATP:acetate phosphotransferase, EC 2.7.2.1
   ATP + Acetate <=> ADP + Acetylphosphate  (cytosol)
   Genes: NZ_CP083761_1_1234 or NZ_CP083761_1_2898

3. L-threonine ammonia-lyase (2-oxobutanoate-forming), EC 4.3.1.19
   L-Threonine => NH3 + 2-Oxobutyrate  (cytosol)
   Genes: NZ_CP083761_1_3203

4. ATP:propanoate phosphotransferase, EC 2.7.2.15, 2.7.2.1
   ATP + Propionate <=> ADP + Propionyl phosphate  (cytosol)
   Genes: NZ_CP083761_1_1234 or NZ_CP083761_1_2898

5. ATP:butanoate 1-phosphotransferase, EC 2.7.2.7, 2.7.2.1, 2.7.2.15, 2.7.2.14
   ATP + Butyrate <=> ADP + Butanoylphosphate  (cytosol)

6. ATP:branched-chain-fatty-acid 1-phosphotransferase, EC 2.7.2.7, 2.7.2.1, 2.7.2.15, 2.7.2.14
   H+ + ATP + Isobutyrate <=> ADP + 2-Methylpropionyl phosphate  (cytosol)

7. 2-iminopropanoate deaminase, EC 3.5.99.10
   H2O + 2-iminiopropanoate => Pyruvate + NH3  (cytosol)

Genes: NZ_CP083761_1_1234, NZ_CP083761_1_2898, NZ_CP083761_1_3203